Alkane metabolism in Yarrowia lipolytica CLIB122
Subsystem of blankName (SysBioChalmers/Yarrowia_Multifactor), a genome-scale metabolic model of Yarrowia lipolytica CLIB122. It holds 71 reactions and 15 genes.

1. alkane oxidase (C10)
   H+_p+1 + oxygen + decane + NADPH + 6.68677 prot_Q6CFY4 → decanol + H2O + NADP(+)  (cytoplasm)
   Genes: YALI0B02544g

2. alkane oxidase (C10) (reversible)
   decanol + H2O + NADP(+) + 7.21093 prot_Q6CFY4 → H+_p+1 + oxygen + decane + NADPH  (cytoplasm)
   Genes: YALI0B02544g

3. alkane oxidase (C10)
   H+_p+1 + oxygen + decane + NADPH + 6.08492 prot_Q6CBB8 → decanol + H2O + NADP(+)  (cytoplasm)
   Genes: YALI0C20265g

4. alkane oxidase (C10) (reversible)
   decanol + H2O + NADP(+) + 6.54909 prot_Q6CBB8 → H+_p+1 + oxygen + decane + NADPH  (cytoplasm)
   Genes: YALI0C20265g

5. long-chain alcohol dehydrogenase (C10) (reversible)
   2 H+_p+1 + 2 NADH + decanal + 25.3466 prot_Q6C4K6 → 2 NAD + decanol + H2O  (cytoplasm)
   Genes: YALI0E25982g

6. long-chain alcohol dehydrogenase (C10)
   2 NAD + decanol + H2O + 49.966 prot_Q6C4K6 → 2 H+_p+1 + 2 NADH + decanal  (cytoplasm)
   Genes: YALI0E25982g

7. long-chain alcohol dehydrogenase (C10) (reversible)
   2 H+_p+1 + 2 NADH + decanal + 1.47295 prot_F2Z6H3 → 2 NAD + decanol + H2O  (cytoplasm)
   Genes: YALI0B13816g

8. long-chain alcohol dehydrogenase (C10)
   2 NAD + decanol + H2O + 2.46893 prot_F2Z6H3 → 2 H+_p+1 + 2 NADH + decanal  (cytoplasm)
   Genes: YALI0B13816g

9. alkane oxidase (C12)
   H+_p+1 + oxygen + dodecane + NADPH + 3.82989 prot_Q6C297 → dodecanol + H2O + NADP(+)  (cytoplasm)
   Genes: YALI0F09603g

10. alkane oxidase (C12) (reversible)
   dodecanol + H2O + NADP(+) + 4.18849 prot_Q6C297 → H+_p+1 + oxygen + dodecane + NADPH  (cytoplasm)
   Genes: YALI0F09603g

11. alkane oxidase (C12)
   H+_p+1 + oxygen + dodecane + NADPH + 0.00214504 prot_Q6C7T0 → dodecanol + H2O + NADP(+)  (cytoplasm)
   Genes: YALI0D25630g

12. alkane oxidase (C12) (reversible)
   dodecanol + H2O + NADP(+) + 2.59129 prot_Q6C7T0 → H+_p+1 + oxygen + dodecane + NADPH  (cytoplasm)
   Genes: YALI0D25630g

13. alkane oxidase (C12)
   H+_p+1 + oxygen + dodecane + NADPH → dodecanol + H2O + NADP(+)  (cytoplasm)
   Genes: YALI0E07787g

14. alkane oxidase (C12) (reversible)
   dodecanol + H2O + NADP(+) → H+_p+1 + oxygen + dodecane + NADPH  (cytoplasm)
   Genes: YALI0E07787g

15. alkane oxidase (C12)
   H+_p+1 + oxygen + dodecane + NADPH + 0.00214082 prot_Q6CGT5 → dodecanol + H2O + NADP(+)  (cytoplasm)
   Genes: YALI0A16379g

16. alkane oxidase (C12) (reversible)
   dodecanol + H2O + NADP(+) + 1.04782 prot_Q6CGT5 → H+_p+1 + oxygen + dodecane + NADPH  (cytoplasm)
   Genes: YALI0A16379g

17. alkane oxidase (C12)
   H+_p+1 + oxygen + dodecane + NADPH + 1.10552 prot_Q6C5R5 → dodecanol + H2O + NADP(+)  (cytoplasm)
   Genes: YALI0E15818g

18. alkane oxidase (C12) (reversible)
   dodecanol + H2O + NADP(+) + 1.17733 prot_Q6C5R5 → H+_p+1 + oxygen + dodecane + NADPH  (cytoplasm)
   Genes: YALI0E15818g

19. alkane oxidase (C12)
   H+_p+1 + oxygen + dodecane + NADPH + 10.072 prot_Q6CAJ7 → dodecanol + H2O + NADP(+)  (cytoplasm)
   Genes: YALI0D02167g

20. alkane oxidase (C12) (reversible)
   dodecanol + H2O + NADP(+) + 15.5341 prot_Q6CAJ7 → H+_p+1 + oxygen + dodecane + NADPH  (cytoplasm)
   Genes: YALI0D02167g

21. alkane oxidase (C12)
   H+_p+1 + oxygen + dodecane + NADPH + 0.00213706 prot_Q6CGX5 → dodecanol + H2O + NADP(+)  (cytoplasm)
   Genes: YALI0A15147g

22. alkane oxidase (C12) (reversible)
   dodecanol + H2O + NADP(+) + 0.0793069 prot_Q6CGX5 → H+_p+1 + oxygen + dodecane + NADPH  (cytoplasm)
   Genes: YALI0A15147g

23. alkane oxidase (C12)
   H+_p+1 + oxygen + dodecane + NADPH + 0.00216965 prot_Q6C6P0 → dodecanol + H2O + NADP(+)  (cytoplasm)
   Genes: YALI0E07766g

24. alkane oxidase (C12) (reversible)
   dodecanol + H2O + NADP(+) + 0.624901 prot_Q6C6P0 → H+_p+1 + oxygen + dodecane + NADPH  (cytoplasm)
   Genes: YALI0E07766g

25. long-chain alcohol dehydrogenase (C12) (reversible)
   2 H+_p+1 + 2 NADH + dodecanal + 161.373 prot_F2Z623 → 2 NAD + dodecanol + H2O  (cytoplasm)
   Genes: YALI0B01848g

26. long-chain alcohol dehydrogenase (C12)
   2 NAD + dodecanol + H2O + 174.262 prot_F2Z623 → 2 H+_p+1 + 2 NADH + dodecanal  (cytoplasm)
   Genes: YALI0B01848g

27. long-chain alcohol dehydrogenase (C12) (reversible)
   2 H+_p+1 + 2 NADH + dodecanal + 1.56963 prot_F2Z6H3 → 2 NAD + dodecanol + H2O  (cytoplasm)
   Genes: YALI0B13816g

28. long-chain alcohol dehydrogenase (C12)
   2 NAD + dodecanol + H2O + 2.42276 prot_F2Z6H3 → 2 H+_p+1 + 2 NADH + dodecanal  (cytoplasm)
   Genes: YALI0B13816g

29. alkane oxidase (C16)
   H+_p+1 + oxygen + hexadecane + NADPH + 3.91882 prot_Q6C297 → hexadecanol + H2O + NADP(+)  (cytoplasm)
   Genes: YALI0F09603g

30. alkane oxidase (C16) (reversible)
   hexadecanol + H2O + NADP(+) + 4.1768 prot_Q6C297 → H+_p+1 + oxygen + hexadecane + NADPH  (cytoplasm)
   Genes: YALI0F09603g

31. alkane oxidase (C16)
   H+_p+1 + oxygen + hexadecane + NADPH + 0.00214504 prot_Q6C7T0 → hexadecanol + H2O + NADP(+)  (cytoplasm)
   Genes: YALI0D25630g

32. alkane oxidase (C16) (reversible)
   hexadecanol + H2O + NADP(+) + 2.48048 prot_Q6C7T0 → H+_p+1 + oxygen + hexadecane + NADPH  (cytoplasm)
   Genes: YALI0D25630g

33. alkane oxidase (C16)
   H+_p+1 + oxygen + hexadecane + NADPH → hexadecanol + H2O + NADP(+)  (cytoplasm)
   Genes: YALI0E07787g

34. alkane oxidase (C16) (reversible)
   hexadecanol + H2O + NADP(+) → H+_p+1 + oxygen + hexadecane + NADPH  (cytoplasm)
   Genes: YALI0E07787g

35. alkane oxidase (C16)
   H+_p+1 + oxygen + hexadecane + NADPH + 0.00214082 prot_Q6CGT5 → hexadecanol + H2O + NADP(+)  (cytoplasm)
   Genes: YALI0A16379g

36. alkane oxidase (C16) (reversible)
   hexadecanol + H2O + NADP(+) + 1.01569 prot_Q6CGT5 → H+_p+1 + oxygen + hexadecane + NADPH  (cytoplasm)
   Genes: YALI0A16379g

37. alkane oxidase (C16)
   H+_p+1 + oxygen + hexadecane + NADPH + 1.08739 prot_Q6C5R5 → hexadecanol + H2O + NADP(+)  (cytoplasm)
   Genes: YALI0E15818g

38. alkane oxidase (C16) (reversible)
   hexadecanol + H2O + NADP(+) + 1.14102 prot_Q6C5R5 → H+_p+1 + oxygen + hexadecane + NADPH  (cytoplasm)
   Genes: YALI0E15818g

39. alkane oxidase (C16)
   H+_p+1 + oxygen + hexadecane + NADPH + 11.5389 prot_Q6CAJ7 → hexadecanol + H2O + NADP(+)  (cytoplasm)
   Genes: YALI0D02167g

40. alkane oxidase (C16) (reversible)
   hexadecanol + H2O + NADP(+) + 15.749 prot_Q6CAJ7 → H+_p+1 + oxygen + hexadecane + NADPH  (cytoplasm)
   Genes: YALI0D02167g

41. alkane oxidase (C16)
   H+_p+1 + oxygen + hexadecane + NADPH + 0.00213706 prot_Q6CGX5 → hexadecanol + H2O + NADP(+)  (cytoplasm)
   Genes: YALI0A15147g

42. alkane oxidase (C16) (reversible)
   hexadecanol + H2O + NADP(+) + 0.0771801 prot_Q6CGX5 → H+_p+1 + oxygen + hexadecane + NADPH  (cytoplasm)
   Genes: YALI0A15147g

43. alkane oxidase (C16)
   H+_p+1 + oxygen + hexadecane + NADPH + 0.00216965 prot_Q6C6P0 → hexadecanol + H2O + NADP(+)  (cytoplasm)
   Genes: YALI0E07766g

44. alkane oxidase (C16) (reversible)
   hexadecanol + H2O + NADP(+) + 0.605612 prot_Q6C6P0 → H+_p+1 + oxygen + hexadecane + NADPH  (cytoplasm)
   Genes: YALI0E07766g

45. long-chain alcohol dehydrogenase (C16) (reversible)
   2 H+_p+1 + 2 NADH + hexadecanal + 164.857 prot_F2Z623 → 2 NAD + hexadecanol + H2O  (cytoplasm)
   Genes: YALI0B01848g

46. long-chain alcohol dehydrogenase (C16)
   2 NAD + hexadecanol + H2O + 177.578 prot_F2Z623 → 2 H+_p+1 + 2 NADH + hexadecanal  (cytoplasm)
   Genes: YALI0B01848g

47. long-chain alcohol dehydrogenase (C16) (reversible)
   2 H+_p+1 + 2 NADH + hexadecanal + 1.7011 prot_F2Z6H3 → 2 NAD + hexadecanol + H2O  (cytoplasm)
   Genes: YALI0B13816g

48. long-chain alcohol dehydrogenase (C16)
   2 NAD + hexadecanol + H2O + 2.36423 prot_F2Z6H3 → 2 H+_p+1 + 2 NADH + hexadecanal  (cytoplasm)
   Genes: YALI0B13816g

49. long-chain alcohol dehydrogenase (C16) (reversible)
   2 H+_p+1 + 2 NADH + hexadecanal + 5.05919 prot_F2Z6J3 → 2 NAD + hexadecanol + H2O  (cytoplasm)
   Genes: YALI0F01320g

50. long-chain alcohol dehydrogenase (C16)
   2 NAD + hexadecanol + H2O + 9.08852 prot_F2Z6J3 → 2 H+_p+1 + 2 NADH + hexadecanal  (cytoplasm)
   Genes: YALI0F01320g

51. long-chain alcohol oxidase (C16)
   oxygen + hexadecanol + 3.64257 prot_Q6CEP8 → hexadecanal + hydrogen peroxide  (cytoplasm)
   Genes: YALI0B14014g

52. long-chain aldehyde dehydrogenase (C12)
   NAD + dodecanal + H2O + 2.94042 prot_Q6C297 → 2 H+_p+1 + decanoate + NADH  (cytoplasm)
   Genes: YALI0F09603g

53. long-chain aldehyde dehydrogenase (C12)
   NAD + dodecanal + H2O + 1.80971 prot_Q6C7T0 → 2 H+_p+1 + decanoate + NADH  (cytoplasm)
   Genes: YALI0D25630g

54. long-chain aldehyde dehydrogenase (C12)
   NAD + dodecanal + H2O → 2 H+_p+1 + decanoate + NADH  (cytoplasm)
   Genes: YALI0E07787g

55. long-chain aldehyde dehydrogenase (C12)
   NAD + dodecanal + H2O + 0.672151 prot_Q6CGT5 → 2 H+_p+1 + decanoate + NADH  (cytoplasm)
   Genes: YALI0A16379g

56. long-chain aldehyde dehydrogenase (C12)
   NAD + dodecanal + H2O + 0.708343 prot_Q6C5R5 → 2 H+_p+1 + decanoate + NADH  (cytoplasm)
   Genes: YALI0E15818g

57. long-chain aldehyde dehydrogenase (C12)
   NAD + dodecanal + H2O + 4.95526 prot_Q6CAJ7 → 2 H+_p+1 + decanoate + NADH  (cytoplasm)
   Genes: YALI0D02167g

58. long-chain aldehyde dehydrogenase (C12)
   NAD + dodecanal + H2O + 0.0462906 prot_Q6CGX5 → 2 H+_p+1 + decanoate + NADH  (cytoplasm)
   Genes: YALI0A15147g

59. long-chain aldehyde dehydrogenase (C12)
   NAD + dodecanal + H2O + 0.394876 prot_Q6C6P0 → 2 H+_p+1 + decanoate + NADH  (cytoplasm)
   Genes: YALI0E07766g

60. long-chain alcohol oxidase (C12)
   oxygen + dodecanol + 3.77151 prot_Q6CEP8 → dodecanal + hydrogen peroxide  (cytoplasm)
   Genes: YALI0B14014g

61. long-chain aldehyde dehydrogenase (C10)
   NAD + decanal + H2O + 2.16357 prot_Q6CEP8 → 2 H+_p+1 + decanoate + NADH  (cytoplasm)
   Genes: YALI0B14014g

62. long-chain aldehyde dehydrogenase (C16)
   NAD + decanal + H2O + 2.70579 prot_Q6C297 → 2 H+_p+1 + decanoate + NADH  (cytoplasm)
   Genes: YALI0F09603g

63. long-chain aldehyde dehydrogenase (C16)
   NAD + decanal + H2O + 1.68065 prot_Q6C7T0 → 2 H+_p+1 + decanoate + NADH  (cytoplasm)
   Genes: YALI0D25630g

64. long-chain aldehyde dehydrogenase (C16)
   NAD + decanal + H2O → 2 H+_p+1 + decanoate + NADH  (cytoplasm)
   Genes: YALI0E07787g

65. long-chain aldehyde dehydrogenase (C16)
   NAD + decanal + H2O + 0.632419 prot_Q6CGT5 → 2 H+_p+1 + decanoate + NADH  (cytoplasm)
   Genes: YALI0A16379g

66. long-chain aldehyde dehydrogenase (C16)
   NAD + decanal + H2O + 0.64096 prot_Q6C5R5 → 2 H+_p+1 + decanoate + NADH  (cytoplasm)
   Genes: YALI0E15818g

67. long-chain aldehyde dehydrogenase (C16)
   NAD + decanal + H2O + 4.73675 prot_Q6CAJ7 → 2 H+_p+1 + decanoate + NADH  (cytoplasm)
   Genes: YALI0D02167g

68. long-chain aldehyde dehydrogenase (C16)
   NAD + decanal + H2O + 0.0420696 prot_Q6CGX5 → 2 H+_p+1 + decanoate + NADH  (cytoplasm)
   Genes: YALI0A15147g

69. long-chain aldehyde dehydrogenase (C16)
   NAD + decanal + H2O + 0.370552 prot_Q6C6P0 → 2 H+_p+1 + decanoate + NADH  (cytoplasm)
   Genes: YALI0E07766g

70. long-chain alcohol oxidase (C10)
   oxygen + decanol + 7.21093 prot_Q6CFY4 → decanal + hydrogen peroxide  (cytoplasm)
   Genes: YALI0B02544g

71. long-chain alcohol oxidase (C10)
   oxygen + decanol + 6.54909 prot_Q6CBB8 → decanal + hydrogen peroxide  (cytoplasm)
   Genes: YALI0C20265g

Genes: YALI0B02544g, YALI0C20265g, YALI0E25982g, YALI0B13816g, YALI0F09603g, YALI0D25630g, YALI0E07787g, YALI0A16379g, YALI0E15818g, YALI0D02167g, YALI0A15147g, YALI0E07766g, YALI0B01848g, YALI0F01320g, YALI0B14014g